One subsystem of AGORA2 Escherichia coli KTE71, a genome-scale metabolic model of Escherichia coli KTE71, version 2.01: 1148 reactions (part 1 of 5).

1. 1,5-Diaminopentane diffusion extracellular to periplasm
   1,5-Diaminopentane [extracellular space] ⇌ 1,5-Diaminopentane [periplasm]

2. 1,5-Diaminopentane (cadaverine) export, periplasmatic
   1,5-Diaminopentane [cytosol] → 1,5-Diaminopentane [periplasm]

3. 1-hydroxy S-ibuprofen-glucuronide diffusion extracellular to periplasm
   1-hydroxy S-ibuprofen-glucuronide [extracellular space] ⇌ 1-hydroxy S-ibuprofen-glucuronide [periplasm]

4. Glucuronate transport in via proton symport (in),1-hydroxy S-ibuprofen-glucuronide, periplasmatic
   1-hydroxy S-ibuprofen-glucuronide [periplasm] + H+ [periplasm] → 1-hydroxy S-ibuprofen-glucuronide [cytosol] + H+ [cytosol]

5. beta-glucuronidase reaction product export,1-hydroxy S-ibuprofen, periplasmatic
   1-hydroxy S-ibuprofen [cytosol] → 1-hydroxy S-ibuprofen [periplasm]

6. 1-hydroxy S-ibuprofen diffusion extracellular to periplasm
   1-hydroxy S-ibuprofen [extracellular space] ⇌ 1-hydroxy S-ibuprofen [periplasm]

7. 1-OH-midazolam-glucuronide diffusion extracellular to periplasm
   1-OH-midazolam-glucuronide [extracellular space] ⇌ 1-OH-midazolam-glucuronide [periplasm]

8. Glucuronate transport in via proton symport 1-OH-midazolam-glucuronide, periplasmatic
   1-OH-midazolam-glucuronide [periplasm] + H+ [periplasm] → 1-OH-midazolam-glucuronide [cytosol] + H+ [cytosol]

9. beta-glucuronidase reaction product export 1-OH-midazolam, periplasmatic
   1-OH-midazolam [cytosol] → 1-OH-midazolam [periplasm]

10. 1-OH-midazolam diffusion extracellular to periplasm
   1-OH-midazolam [extracellular space] ⇌ 1-OH-midazolam [periplasm]

11. 2-Dehydro-3-deoxy-D-gluconate diffusion extracellular to periplasm
   2-Dehydro-3-deoxy-D-gluconate [extracellular space] ⇌ 2-Dehydro-3-deoxy-D-gluconate [periplasm]

12. 2-dehydro-3-deoxy-D-gluconate transport via proton symport, reversible, periplasmatic
   2-Dehydro-3-deoxy-D-gluconate [periplasm] + H+ [periplasm] ⇌ 2-Dehydro-3-deoxy-D-gluconate [cytosol] + H+ [cytosol]

13. 2-Demethylmenaquinone 8 diffusion extracellular to periplasm
   2-Demethylmenaquinone 8 [extracellular space] ⇌ 2-Demethylmenaquinone 8 [periplasm]

14. 2-Demethylmenaquinone 8 uptake via ABC transporter, periplasmatic
   2-Demethylmenaquinone 8 [periplasm] + ATP [cytosol] + H2O [cytosol] → 2-Demethylmenaquinone 8 [cytosol] + ADP [cytosol] + H+ [cytosol] + phosphate [cytosol]

15. 2-hydroxy-atorvastatin-acyl-glucuronide diffusion extracellular to periplasm
   2-hydroxy-atorvastatin-acyl-glucuronide [extracellular space] ⇌ 2-hydroxy-atorvastatin-acyl-glucuronide [periplasm]

16. Glucuronate transport in via proton symport 2-hydroxy-atorvastatin-acyl-glucuronide, periplasmatic
   2-hydroxy-atorvastatin-acyl-glucuronide [periplasm] + H+ [periplasm] → 2-hydroxy-atorvastatin-acyl-glucuronide [cytosol] + H+ [cytosol]

17. beta-glucuronidase reaction product export 2-hydroxy-atorvastatin-acid / ortho-hydroxy-atorvastatin acid, periplasmatic
   2-hydroxy-atorvastatin-acid / ortho-hydroxy-atorvastatin acid [cytosol] → 2-hydroxy-atorvastatin-acid / ortho-hydroxy-atorvastatin acid [periplasm]

18. 2-hydroxy-atorvastatin-acid / ortho-hydroxy-atorvastatin acid diffusion extracellular to periplasm
   2-hydroxy-atorvastatin-acid / ortho-hydroxy-atorvastatin acid [extracellular space] ⇌ 2-hydroxy-atorvastatin-acid / ortho-hydroxy-atorvastatin acid [periplasm]

19. 2-hydroxy-atorvastatin-lactone-glucuronide diffusion extracellular to periplasm
   2-hydroxy-atorvastatin-lactone-glucuronide [extracellular space] ⇌ 2-hydroxy-atorvastatin-lactone-glucuronide [periplasm]

20. Glucuronate transport in via proton symport 2-hydroxy-atorvastatin-lactone-glucuronide, periplasmatic
   2-hydroxy-atorvastatin-lactone-glucuronide [periplasm] + H+ [periplasm] → 2-hydroxy-atorvastatin-lactone-glucuronide [cytosol] + H+ [cytosol]

21. beta-glucuronidase reaction product export 2-hydroxy-atorvastatin-lactone / ortho-hydroxy-atorvastatin lactone, periplasmatic
   2-hydroxy-atorvastatin-lactone / ortho-hydroxy-atorvastatin lactone [cytosol] → 2-hydroxy-atorvastatin-lactone / ortho-hydroxy-atorvastatin lactone [periplasm]

22. 2-hydroxy-atorvastatin-lactone / ortho-hydroxy-atorvastatin lactone diffusion extracellular to periplasm
   2-hydroxy-atorvastatin-lactone / ortho-hydroxy-atorvastatin lactone [extracellular space] ⇌ 2-hydroxy-atorvastatin-lactone / ortho-hydroxy-atorvastatin lactone [periplasm]

23. 2-hydroxy S-ibuprofen-glucuronide diffusion extracellular to periplasm
   2-hydroxy S-ibuprofen-glucuronide [extracellular space] ⇌ 2-hydroxy S-ibuprofen-glucuronide [periplasm]

24. Glucuronate transport in via proton symport (in),2-hydroxy S-ibuprofen-glucuronide, periplasmatic
   2-hydroxy S-ibuprofen-glucuronide [periplasm] + H+ [periplasm] → 2-hydroxy S-ibuprofen-glucuronide [cytosol] + H+ [cytosol]

25. beta-glucuronidase reaction product export,2-hydroxy-S-ibuprofen, periplasmatic
   2-hydroxy-S-ibuprofen [cytosol] → 2-hydroxy-S-ibuprofen [periplasm]

26. 2-hydroxy-S-ibuprofen diffusion extracellular to periplasm
   2-hydroxy-S-ibuprofen [extracellular space] ⇌ 2-hydroxy-S-ibuprofen [periplasm]

27. 2-Oxobutanoate diffusion extracellular to periplasm
   2-Oxobutanoate [extracellular space] ⇌ 2-Oxobutanoate [periplasm]

28. 2-Oxobutanoate transport via proton symport, reversible, periplasmatic
   2-Oxobutanoate [periplasm] + H+ [periplasm] ⇌ 2-Oxobutanoate [cytosol] + H+ [cytosol]

29. 2-Hydroxy Carbamazepine Glucuronide diffusion extracellular to periplasm
   2-Hydroxy Carbamazepine Glucuronide [extracellular space] ⇌ 2-Hydroxy Carbamazepine Glucuronide [periplasm]

30. Glucuronate transport in via proton symport 2-Hydroxy Carbamazepine Glucuronide, periplasmatic
   2-Hydroxy Carbamazepine Glucuronide [periplasm] + H+ [periplasm] → 2-Hydroxy Carbamazepine Glucuronide [cytosol] + H+ [cytosol]

31. beta-glucuronidase reaction product export 2-Hydroxycarbamazepine, periplasmatic
   2-Hydroxycarbamazepine [cytosol] → 2-Hydroxycarbamazepine [periplasm]

32. 2-Hydroxycarbamazepine diffusion extracellular to periplasm
   2-Hydroxycarbamazepine [extracellular space] ⇌ 2-Hydroxycarbamazepine [periplasm]

33. 2-Hydroxymetronidazole Glucuronide diffusion extracellular to periplasm
   2-Hydroxymetronidazole Glucuronide [extracellular space] ⇌ 2-Hydroxymetronidazole Glucuronide [periplasm]

34. Glucuronate transport in via proton symport 2-Hydroxymetronidazole Glucuronide, periplasmatic
   2-Hydroxymetronidazole Glucuronide [periplasm] + H+ [periplasm] → 2-Hydroxymetronidazole Glucuronide [cytosol] + H+ [cytosol]

35. beta-glucuronidase reaction product export 2-Hydroxymetronidazole, periplasmatic
   2-Hydroxymetronidazole [cytosol] → 2-Hydroxymetronidazole [periplasm]

36. 2-Hydroxymetronidazole diffusion extracellular to periplasm
   2-Hydroxymetronidazole [extracellular space] ⇌ 2-Hydroxymetronidazole [periplasm]

37. L-dopa diffusion extracellular to periplasm
   L-dopa [extracellular space] ⇌ L-dopa [periplasm]

38. L-Dopa/Dopamine antiport, periplasmatic
   L-dopa [periplasm] + Dopamine [cytosol] ⇌ L-dopa [cytosol] + Dopamine [periplasm]

39. Dopamine diffusion extracellular to periplasm
   Dopamine [extracellular space] ⇌ Dopamine [periplasm]

40. 3-hydroxy S-ibuprofen-glucuronide diffusion extracellular to periplasm
   3-hydroxy S-ibuprofen-glucuronide [extracellular space] ⇌ 3-hydroxy S-ibuprofen-glucuronide [periplasm]

41. Glucuronate transport in via proton symport (in),3-hydroxy S-ibuprofen-glucuronide, periplasmatic
   3-hydroxy S-ibuprofen-glucuronide [periplasm] + H+ [periplasm] → 3-hydroxy S-ibuprofen-glucuronide [cytosol] + H+ [cytosol]

42. beta-glucuronidase reaction product export,3-hydroxy S-ibuprofen, periplasmatic
   3-hydroxy S-ibuprofen [cytosol] → 3-hydroxy S-ibuprofen [periplasm]

43. 3-hydroxy S-ibuprofen diffusion extracellular to periplasm
   3-hydroxy S-ibuprofen [extracellular space] ⇌ 3-hydroxy S-ibuprofen [periplasm]

44. beta-glucuronidase reaction product export 3-methoxy-acetaminophen, periplasmatic
   3-methoxy-acetaminophen [cytosol] → 3-methoxy-acetaminophen [periplasm]

45. 3-methoxy-acetaminophen diffusion extracellular to periplasm
   3-methoxy-acetaminophen [extracellular space] ⇌ 3-methoxy-acetaminophen [periplasm]

46. 3-Hydroxy Carbamazepine Glucuronide diffusion extracellular to periplasm
   3-Hydroxy Carbamazepine Glucuronide [extracellular space] ⇌ 3-Hydroxy Carbamazepine Glucuronide [periplasm]

47. Glucuronate transport in via proton symport 3-Hydroxy Carbamazepine Glucuronide, periplasmatic
   3-Hydroxy Carbamazepine Glucuronide [periplasm] + H+ [periplasm] → 3-Hydroxy Carbamazepine Glucuronide [cytosol] + H+ [cytosol]

48. beta-glucuronidase reaction product export 3-Hydroxycarbamazepine, periplasmatic
   3-Hydroxycarbamazepine [cytosol] → 3-Hydroxycarbamazepine [periplasm]

49. 3-Hydroxycarbamazepine diffusion extracellular to periplasm
   3-Hydroxycarbamazepine [extracellular space] ⇌ 3-Hydroxycarbamazepine [periplasm]

50. 3-Hydroxydesloratadine Glucuronide diffusion extracellular to periplasm
   3-Hydroxydesloratadine Glucuronide [extracellular space] ⇌ 3-Hydroxydesloratadine Glucuronide [periplasm]

51. Glucuronate transport in via proton symport 3-Hydroxydesloratadine Glucuronide, periplasmatic
   3-Hydroxydesloratadine Glucuronide [periplasm] + H+ [periplasm] → 3-Hydroxydesloratadine Glucuronide [cytosol] + H+ [cytosol]

52. beta-glucuronidase reaction product export 3-Hydroxydesloratadine, periplasmatic
   3-Hydroxydesloratadine [cytosol] → 3-Hydroxydesloratadine [periplasm]

53. 3-Hydroxydesloratadine diffusion extracellular to periplasm
   3-Hydroxydesloratadine [extracellular space] ⇌ 3-Hydroxydesloratadine [periplasm]

54. 3-Hydroxy N-Desethylamiodarone Glucuronide (3-Hydroxy_MDEA_Glc) (M15) diffusion extracellular to periplasm
   3-Hydroxy N-Desethylamiodarone Glucuronide (3-Hydroxy_MDEA_Glc) (M15) [extracellular space] ⇌ 3-Hydroxy N-Desethylamiodarone Glucuronide (3-Hydroxy_MDEA_Glc) (M15) [periplasm]

55. Glucuronate transport in via proton symport 3-Hydroxy N-Desethylamiodarone Glucuronide (3-Hydroxy_MDEA_Glc) (M15), periplasmatic
   3-Hydroxy N-Desethylamiodarone Glucuronide (3-Hydroxy_MDEA_Glc) (M15) [periplasm] + H+ [periplasm] → 3-Hydroxy N-Desethylamiodarone Glucuronide (3-Hydroxy_MDEA_Glc) (M15) [cytosol] + H+ [cytosol]

56. beta-glucuronidase reaction product export 3-Hydroxy N-Desethylamiodarone (3-Hydroxy_MDEA) (M8), periplasmatic
   3-Hydroxy N-Desethylamiodarone (3-Hydroxy_MDEA) (M8) [cytosol] → 3-Hydroxy N-Desethylamiodarone (3-Hydroxy_MDEA) (M8) [periplasm]

57. 3-Hydroxy N-Desethylamiodarone (3-Hydroxy_MDEA) (M8) diffusion extracellular to periplasm
   3-Hydroxy N-Desethylamiodarone (3-Hydroxy_MDEA) (M8) [extracellular space] ⇌ 3-Hydroxy N-Desethylamiodarone (3-Hydroxy_MDEA) (M8) [periplasm]

58. 3-Hydroxymorphinan O-Glucuronide diffusion extracellular to periplasm
   3-Hydroxymorphinan O-Glucuronide [extracellular space] ⇌ 3-Hydroxymorphinan O-Glucuronide [periplasm]

59. Glucuronate transport in via proton symport 3-Hydroxymorphinan O-Glucuronide, periplasmatic
   3-Hydroxymorphinan O-Glucuronide [periplasm] + H+ [periplasm] → 3-Hydroxymorphinan O-Glucuronide [cytosol] + H+ [cytosol]

60. beta-glucuronidase reaction product export 3-Hydroxymorphinan, periplasmatic
   3-Hydroxymorphinan [cytosol] → 3-Hydroxymorphinan [periplasm]

61. 3-Hydroxymorphinan diffusion extracellular to periplasm
   3-Hydroxymorphinan [extracellular space] ⇌ 3-Hydroxymorphinan [periplasm]

62. 4-Aminobutanoate diffusion extracellular to periplasm
   4-Aminobutanoate [extracellular space] ⇌ 4-Aminobutanoate [periplasm]

63. 4-aminobutyrate reversible transport in via proton symport, irreversible, periplasmatic
   4-Aminobutanoate [periplasm] + H+ [periplasm] → 4-Aminobutanoate [cytosol] + H+ [cytosol]

64. 4-aminobutyrate/glutamate antiport, periplasmatic
   4-Aminobutanoate [cytosol] + L-glutamate [periplasm] ⇌ 4-Aminobutanoate [periplasm] + L-glutamate [cytosol]

65. 4-Aminobenzoate diffusion extracellular to periplasm
   4-Aminobenzoate [extracellular space] ⇌ 4-Aminobenzoate [periplasm]

66. 4-aminobenzoic acid transport via proton symport, periplasmatic
   4-Aminobenzoate [periplasm] + H+ [periplasm] → 4-Aminobenzoate [cytosol] + H+ [cytosol]

67. 4-Dehydroxytempol 1-O-Glucuronide diffusion extracellular to periplasm
   4-Dehydroxytempol 1-O-Glucuronide [extracellular space] ⇌ 4-Dehydroxytempol 1-O-Glucuronide [periplasm]

68. Glucuronate transport in via proton symport 4-Dehydroxytempol 1-O-Glucuronide, periplasmatic
   4-Dehydroxytempol 1-O-Glucuronide [periplasm] + H+ [periplasm] → 4-Dehydroxytempol 1-O-Glucuronide [cytosol] + H+ [cytosol]

69. beta-glucuronidase reaction product export 4-Dehydroxytempol, periplasmatic
   4-Dehydroxytempol [cytosol] → 4-Dehydroxytempol [periplasm]

70. 4-Dehydroxytempol diffusion extracellular to periplasm
   4-Dehydroxytempol [extracellular space] ⇌ 4-Dehydroxytempol [periplasm]

71. 4-OH-midazolam-glucuronide diffusion extracellular to periplasm
   4-OH-midazolam-glucuronide [extracellular space] ⇌ 4-OH-midazolam-glucuronide [periplasm]

72. Glucuronate transport in via proton symport 4-OH-midazolam-glucuronide, periplasmatic
   4-OH-midazolam-glucuronide [periplasm] + H+ [periplasm] → 4-OH-midazolam-glucuronide [cytosol] + H+ [cytosol]

73. beta-glucuronidase reaction product export 4-OH-midazolam, periplasmatic
   4-OH-midazolam [cytosol] → 4-OH-midazolam [periplasm]

74. 4-OH-midazolam diffusion extracellular to periplasm
   4-OH-midazolam [extracellular space] ⇌ 4-OH-midazolam [periplasm]

75. 4-Hydroxydiclofenac Glucuronide diffusion extracellular to periplasm
   4-Hydroxydiclofenac Glucuronide [extracellular space] ⇌ 4-Hydroxydiclofenac Glucuronide [periplasm]

76. Glucuronate transport in via proton symport 4-Hydroxydiclofenac Glucuronide, periplasmatic
   4-Hydroxydiclofenac Glucuronide [periplasm] + H+ [periplasm] → 4-Hydroxydiclofenac Glucuronide [cytosol] + H+ [cytosol]

77. beta-glucuronidase reaction product export 4-Hydroxydiclofenac, periplasmatic
   4-Hydroxydiclofenac [cytosol] → 4-Hydroxydiclofenac [periplasm]

78. 4-Hydroxydiclofenac diffusion extracellular to periplasm
   4-Hydroxydiclofenac [extracellular space] ⇌ 4-Hydroxydiclofenac [periplasm]

79. 4-Hydroxybenzyl Ketoprofen Glucuronide diffusion extracellular to periplasm
   4-Hydroxybenzyl Ketoprofen Glucuronide [extracellular space] ⇌ 4-Hydroxybenzyl Ketoprofen Glucuronide [periplasm]

80. Glucuronate transport in via proton symport 4-Hydroxybenzyl Ketoprofen Glucuronide, periplasmatic
   4-Hydroxybenzyl Ketoprofen Glucuronide [periplasm] + H+ [periplasm] → 4-Hydroxybenzyl Ketoprofen Glucuronide [cytosol] + H+ [cytosol]

81. beta-glucuronidase reaction product export 4-Hydroxybenzyl Ketoprofen, periplasmatic
   4-Hydroxybenzyl Ketoprofen [cytosol] → 4-Hydroxybenzyl Ketoprofen [periplasm]

82. 4-Hydroxybenzyl Ketoprofen diffusion extracellular to periplasm
   4-Hydroxybenzyl Ketoprofen [extracellular space] ⇌ 4-Hydroxybenzyl Ketoprofen [periplasm]

83. 4-Hydroxy Levamisole Glucuronide diffusion extracellular to periplasm
   4-Hydroxy Levamisole Glucuronide [extracellular space] ⇌ 4-Hydroxy Levamisole Glucuronide [periplasm]

84. Glucuronate transport in via proton symport 4-Hydroxy Levamisole Glucuronide, periplasmatic
   4-Hydroxy Levamisole Glucuronide [periplasm] + H+ [periplasm] → 4-Hydroxy Levamisole Glucuronide [cytosol] + H+ [cytosol]

85. beta-glucuronidase reaction product export 4-Hydroxy Levamisole (M1), periplasmatic
   4-Hydroxy Levamisole (M1) [cytosol] → 4-Hydroxy Levamisole (M1) [periplasm]

86. 4-Hydroxy Levamisole (M1) diffusion extracellular to periplasm
   4-Hydroxy Levamisole (M1) [extracellular space] ⇌ 4-Hydroxy Levamisole (M1) [periplasm]

87. 4-Hydroxymethamphetamine Glucuronide diffusion extracellular to periplasm
   4-Hydroxymethamphetamine Glucuronide [extracellular space] ⇌ 4-Hydroxymethamphetamine Glucuronide [periplasm]

88. Glucuronate transport in via proton symport 4-Hydroxymethamphetamine Glucuronide, periplasmatic
   4-Hydroxymethamphetamine Glucuronide [periplasm] + H+ [periplasm] → 4-Hydroxymethamphetamine Glucuronide [cytosol] + H+ [cytosol]

89. beta-glucuronidase reaction product export 4-Hydroxymethamphetamine, periplasmatic
   4-Hydroxymethamphetamine [cytosol] → 4-Hydroxymethamphetamine [periplasm]

90. 4-Hydroxymethamphetamine diffusion extracellular to periplasm
   4-Hydroxymethamphetamine [extracellular space] ⇌ 4-Hydroxymethamphetamine [periplasm]

91. 4-Hydroxypropranolol Glucuronide diffusion extracellular to periplasm
   4-Hydroxypropranolol Glucuronide [extracellular space] ⇌ 4-Hydroxypropranolol Glucuronide [periplasm]

92. Glucuronate transport in via proton symport 4-Hydroxypropranolol Glucuronide, periplasmatic
   4-Hydroxypropranolol Glucuronide [periplasm] + H+ [periplasm] → 4-Hydroxypropranolol Glucuronide [cytosol] + H+ [cytosol]

93. beta-glucuronidase reaction product export 4-Hydroxypropanolol, periplasmatic
   4-Hydroxypropanolol [cytosol] → 4-Hydroxypropanolol [periplasm]

94. 4-Hydroxypropanolol diffusion extracellular to periplasm
   4-Hydroxypropanolol [extracellular space] ⇌ 4-Hydroxypropanolol [periplasm]

95. 4-Hydroxy Triazolam Glucuronide diffusion extracellular to periplasm
   4-Hydroxy Triazolam Glucuronide [extracellular space] ⇌ 4-Hydroxy Triazolam Glucuronide [periplasm]

96. Glucuronate transport in via proton symport 4-Hydroxy Triazolam Glucuronide, periplasmatic
   4-Hydroxy Triazolam Glucuronide [periplasm] + H+ [periplasm] → 4-Hydroxy Triazolam Glucuronide [cytosol] + H+ [cytosol]

97. beta-glucuronidase reaction product export 4-Hydroxytriazolam, periplasmatic
   4-Hydroxytriazolam [cytosol] → 4-Hydroxytriazolam [periplasm]

98. 4-Hydroxytriazolam diffusion extracellular to periplasm
   4-Hydroxytriazolam [extracellular space] ⇌ 4-Hydroxytriazolam [periplasm]

99. 4-Hydroxyvoriconazole Glucuronide diffusion extracellular to periplasm
   4-Hydroxyvoriconazole Glucuronide [extracellular space] ⇌ 4-Hydroxyvoriconazole Glucuronide [periplasm]

100. Glucuronate transport in via proton symport 4-Hydroxyvoriconazole Glucuronide, periplasmatic
   4-Hydroxyvoriconazole Glucuronide [periplasm] + H+ [periplasm] → 4-Hydroxyvoriconazole Glucuronide [cytosol] + H+ [cytosol]

101. beta-glucuronidase reaction product export 4-Hydroxyvoriconazole, periplasmatic
   4-Hydroxyvoriconazole [cytosol] → 4-Hydroxyvoriconazole [periplasm]

102. 4-Hydroxyvoriconazole diffusion extracellular to periplasm
   4-Hydroxyvoriconazole [extracellular space] ⇌ 4-Hydroxyvoriconazole [periplasm]

103. 5-aminosalicylic acid (Mesalamine) diffusion extracellular to periplasm
   5-Aminosalicylic Acid (Mesalamine) [extracellular space] ⇌ 5-Aminosalicylic Acid (Mesalamine) [periplasm]

104. 5-aminosalicylic acid permease, periplasmatic
   5-Aminosalicylic Acid (Mesalamine) [periplasm] ⇌ 5-Aminosalicylic Acid (Mesalamine) [cytosol]

105. 5-Fluorouracil diffusion extracellular to periplasm
   5-Fluorouracil [extracellular space] ⇌ 5-Fluorouracil [periplasm]

106. 5-Fluorouracil transport via Faciliated Diffusion, periplasmatic
   5-Fluorouracil [periplasm] ⇌ 5-Fluorouracil [cytosol]

107. 5-Methyltetrahydrofolate diffusion extracellular to periplasm
   5-Methyltetrahydrofolate [extracellular space] ⇌ 5-Methyltetrahydrofolate [periplasm]

108. 5-hydroxy-fluvastatin-glucuronide diffusion extracellular to periplasm
   5-hydroxy-fluvastatin-glucuronide [extracellular space] ⇌ 5-hydroxy-fluvastatin-glucuronide [periplasm]

109. Glucuronate transport in via proton symport 5-hydroxy-fluvastatin-glucuronide, periplasmatic
   5-hydroxy-fluvastatin-glucuronide [periplasm] + H+ [periplasm] → 5-hydroxy-fluvastatin-glucuronide [cytosol] + H+ [cytosol]

110. beta-glucuronidase reaction product export 5-hydroxy-fluvastatin, periplasmatic
   5-hydroxy-fluvastatin [cytosol] → 5-hydroxy-fluvastatin [periplasm]

111. 5-hydroxy-fluvastatin diffusion extracellular to periplasm
   5-hydroxy-fluvastatin [extracellular space] ⇌ 5-hydroxy-fluvastatin [periplasm]

112. 5-Hydroxy-Sulfapyridine-O-Glucuronide diffusion extracellular to periplasm
   5-Hydroxy-Sulfapyridine-O-Glucuronide [extracellular space] ⇌ 5-Hydroxy-Sulfapyridine-O-Glucuronide [periplasm]

113. Glucuronate transport in via proton symport 5-Hydroxy-Sulfapyridine-O-Glucuronide, periplasmatic
   5-Hydroxy-Sulfapyridine-O-Glucuronide [periplasm] + H+ [periplasm] → 5-Hydroxy-Sulfapyridine-O-Glucuronide [cytosol] + H+ [cytosol]

114. beta-glucuronidase reaction product export 5-Hydroxy-Sulfapyridine, periplasmatic
   5-Hydroxy-Sulfapyridine [cytosol] → 5-Hydroxy-Sulfapyridine [periplasm]

115. 5-Hydroxy-Sulfapyridine diffusion extracellular to periplasm
   5-Hydroxy-Sulfapyridine [extracellular space] ⇌ 5-Hydroxy-Sulfapyridine [periplasm]

116. 6-beta-OH-gliclazide-glucuronide diffusion extracellular to periplasm
   6-beta-OH-gliclazide-glucuronide [extracellular space] ⇌ 6-beta-OH-gliclazide-glucuronide [periplasm]

117. Glucuronate transport in via proton symport 6-beta-OH-gliclazide-glucuronide, periplasmatic
   6-beta-OH-gliclazide-glucuronide [periplasm] + H+ [periplasm] → 6-beta-OH-gliclazide-glucuronide [cytosol] + H+ [cytosol]

118. beta-glucuronidase reaction product export 6-beta-OH-gliclazide, periplasmatic
   6-beta-OH-gliclazide [cytosol] → 6-beta-OH-gliclazide [periplasm]

119. 6-beta-OH-gliclazide diffusion extracellular to periplasm
   6-beta-OH-gliclazide [extracellular space] ⇌ 6-beta-OH-gliclazide [periplasm]

120. 6-hydroxy-fluvastatin-glucuronide diffusion extracellular to periplasm
   6-hydroxy-fluvastatin-glucuronide [extracellular space] ⇌ 6-hydroxy-fluvastatin-glucuronide [periplasm]

121. Glucuronate transport in via proton symport 6-hydroxy-fluvastatin-glucuronide, periplasmatic
   6-hydroxy-fluvastatin-glucuronide [periplasm] + H+ [periplasm] → 6-hydroxy-fluvastatin-glucuronide [cytosol] + H+ [cytosol]

122. beta-glucuronidase reaction product export 6-hydroxy-fluvastatin, periplasmatic
   6-hydroxy-fluvastatin [cytosol] → 6-hydroxy-fluvastatin [periplasm]

123. 6-hydroxy-fluvastatin diffusion extracellular to periplasm
   6-hydroxy-fluvastatin [extracellular space] ⇌ 6-hydroxy-fluvastatin [periplasm]

124. 7-Aminoclonazepam diffusion extracellular to periplasm
   7-Aminoclonazepam [extracellular space] ⇌ 7-Aminoclonazepam [periplasm]

125. 7-beta-OH-gliclazide-glucuronide diffusion extracellular to periplasm
   7-beta-OH-gliclazide-glucuronide [extracellular space] ⇌ 7-beta-OH-gliclazide-glucuronide [periplasm]

126. Glucuronate transport in via proton symport (in),7-beta-OH-gliclazide-glucuronide, periplasmatic
   7-beta-OH-gliclazide-glucuronide [periplasm] + H+ [periplasm] → 7-beta-OH-gliclazide-glucuronide [cytosol] + H+ [cytosol]

127. beta-glucuronidase reaction product export,7-beta-OH-gliclazide, periplasmatic
   7-beta-OH-gliclazide [cytosol] → 7-beta-OH-gliclazide [periplasm]

128. 7-beta-OH-gliclazide diffusion extracellular to periplasm
   7-beta-OH-gliclazide [extracellular space] ⇌ 7-beta-OH-gliclazide [periplasm]

129. 7-Dehydrochenodeoxycholate diffusion extracellular to periplasm
   7-Dehydrochenodeoxycholate [extracellular space] ⇌ 7-Dehydrochenodeoxycholate [periplasm]

130. 3alpha,12alpha-Dihydroxy-7-oxo-5beta-cholanate diffusion extracellular to periplasm
   3alpha,12alpha-Dihydroxy-7-oxo-5beta-cholanate [extracellular space] ⇌ 3alpha,12alpha-Dihydroxy-7-oxo-5beta-cholanate [periplasm]

131. Bile acid transport, 7-Dehydrocholate, periplasmatic
   3alpha,12alpha-Dihydroxy-7-oxo-5beta-cholanate [periplasm] + H+ [periplasm] ⇌ 3alpha,12alpha-Dihydroxy-7-oxo-5beta-cholanate [cytosol] + H+ [cytosol]

132. 7-hydroxy-Efavirenz Glucuronide diffusion extracellular to periplasm
   7-hydroxy-Efavirenz Glucuronide [extracellular space] ⇌ 7-hydroxy-Efavirenz Glucuronide [periplasm]

133. Glucuronate transport in via proton symport 7-hydroxy-Efavirenz Glucuronide, periplasmatic
   7-hydroxy-Efavirenz Glucuronide [periplasm] + H+ [periplasm] → 7-hydroxy-Efavirenz Glucuronide [cytosol] + H+ [cytosol]

134. beta-glucuronidase reaction product export 7-hydroxy-Efavirenz, periplasmatic
   7-hydroxy-Efavirenz [cytosol] → 7-hydroxy-Efavirenz [periplasm]

135. 7-hydroxy-Efavirenz diffusion extracellular to periplasm
   7-hydroxy-Efavirenz [extracellular space] ⇌ 7-hydroxy-Efavirenz [periplasm]

136. 8,14-Dihydroxyefavirenz Glucuronide diffusion extracellular to periplasm
   8,14-Dihydroxyefavirenz Glucuronide [extracellular space] ⇌ 8,14-Dihydroxyefavirenz Glucuronide [periplasm]

137. Glucuronate transport in via proton symport 8 14-Dihydroxyefavirenz Glucuronide, periplasmatic
   8,14-Dihydroxyefavirenz Glucuronide [periplasm] + H+ [periplasm] → 8,14-Dihydroxyefavirenz Glucuronide [cytosol] + H+ [cytosol]

138. beta-glucuronidase reaction product export 8 14-Dihydroxyefavirenz, periplasmatic
   8,14-Dihydroxyefavirenz [cytosol] → 8,14-Dihydroxyefavirenz [periplasm]

139. 8,14-Dihydroxyefavirenz diffusion extracellular to periplasm
   8,14-Dihydroxyefavirenz [extracellular space] ⇌ 8,14-Dihydroxyefavirenz [periplasm]

140. 8-hydroxy-Efavirenz Glucuronide diffusion extracellular to periplasm
   8-hydroxy-Efavirenz Glucuronide [extracellular space] ⇌ 8-hydroxy-Efavirenz Glucuronide [periplasm]

141. Glucuronate transport in via proton symport 8-hydroxy-Efavirenz Glucuronide, periplasmatic
   8-hydroxy-Efavirenz Glucuronide [periplasm] + H+ [periplasm] → 8-hydroxy-Efavirenz Glucuronide [cytosol] + H+ [cytosol]

142. beta-glucuronidase reaction product export 8-hydroxy-Efavirenz, periplasmatic
   8-hydroxy-Efavirenz [cytosol] → 8-hydroxy-Efavirenz [periplasm]

143. 8-hydroxy-Efavirenz diffusion extracellular to periplasm
   8-hydroxy-Efavirenz [extracellular space] ⇌ 8-hydroxy-Efavirenz [periplasm]

144. N-Acetyl-5-Aminosalicylic Acid permease, periplasmatic
   N-Acetyl-5-Aminosalicylic Acid [cytosol] ⇌ N-Acetyl-5-Aminosalicylic Acid [periplasm]

145. N-Acetyl-5-Aminosalicylic Acid diffusion extracellular to periplasm
   N-Acetyl-5-Aminosalicylic Acid [extracellular space] ⇌ N-Acetyl-5-Aminosalicylic Acid [periplasm]

146. acetoacetate diffusion extracellular to periplasm
   Acetoacetate [extracellular space] ⇌ Acetoacetate [periplasm]

147. Acetoacetate Transport via Proton Symport, periplasmatic
   Acetoacetate [periplasm] + H+ [periplasm] ⇌ Acetoacetate [cytosol] + H+ [cytosol]

148. acetaldehyde diffusion extracellular to periplasm
   Acetaldehyde [extracellular space] ⇌ Acetaldehyde [periplasm]

149. Acetaldehyde Reversible Transport, periplasmatic
   Acetaldehyde [periplasm] ⇌ Acetaldehyde [cytosol]

150. N-acetyl-D-glucosamine diffusion extracellular to periplasm
   N-acetyl-D-glucosamine [extracellular space] ⇌ N-acetyl-D-glucosamine [periplasm]

151. N-Acetyl-D-glucosamine transport via PEP:Pyr PTS, periplasmatic
   N-acetyl-D-glucosamine [periplasm] + Phosphoenolpyruvate [cytosol] → N-acetyl-D-glucosamine 6-phosphate(2-) [cytosol] + Pyruvate [cytosol]

152. N-Acetylisoniazid permease, periplasmatic
   N-Acetylisoniazid [cytosol] ⇌ N-Acetylisoniazid [periplasm]

153. N-Acetylisoniazid diffusion extracellular to periplasm
   N-Acetylisoniazid [extracellular space] ⇌ N-Acetylisoniazid [periplasm]

154. Acetaminophen glucuronide diffusion extracellular to periplasm
   Acetaminophen glucuronide [extracellular space] ⇌ Acetaminophen glucuronide [periplasm]

155. Glucuronate transport in via proton symport Acetaminophen glucuronide, periplasmatic
   Acetaminophen glucuronide [periplasm] + H+ [periplasm] → Acetaminophen glucuronide [cytosol] + H+ [cytosol]

156. Acetaminophen Glucuronide diffusion extracellular to periplasm
   Acetaminophen Glucuronide [extracellular space] ⇌ Acetaminophen Glucuronide [periplasm]

157. Glucuronate transport in via proton symport Acetaminophen Glucuronide, periplasmatic
   Acetaminophen Glucuronide [periplasm] + H+ [periplasm] → Acetaminophen Glucuronide [cytosol] + H+ [cytosol]

158. beta-glucuronidase reaction product export Acetaminophen, periplasmatic
   acetaminophen/ paracetamol [cytosol] → acetaminophen/ paracetamol [periplasm]

159. acetaminophen/ paracetamol diffusion extracellular to periplasm
   acetaminophen/ paracetamol [extracellular space] ⇌ acetaminophen/ paracetamol [periplasm]

160. Acetyl 4-Aminobenzoylglycine Glucuronide diffusion extracellular to periplasm
   Acetyl 4-Aminobenzoylglycine Glucuronide [extracellular space] ⇌ Acetyl 4-Aminobenzoylglycine Glucuronide [periplasm]

161. Glucuronate transport in via proton symport Acetyl 4-Aminobenzoylglycine Glucuronide, periplasmatic
   Acetyl 4-Aminobenzoylglycine Glucuronide [periplasm] + H+ [periplasm] → Acetyl 4-Aminobenzoylglycine Glucuronide [cytosol] + H+ [cytosol]

162. beta-glucuronidase reaction product export Acetyl 4-Aminobenzoylglycine, periplasmatic
   Acetyl 4-Aminobenzoylglycine [cytosol] → Acetyl 4-Aminobenzoylglycine [periplasm]

163. Acetyl 4-Aminobenzoylglycine diffusion extracellular to periplasm
   Acetyl 4-Aminobenzoylglycine [extracellular space] ⇌ Acetyl 4-Aminobenzoylglycine [periplasm]

164. acetate diffusion extracellular to periplasm
   Acetate [extracellular space] ⇌ Acetate [periplasm]

165. acetate transporter, periplasmatic
   Acetate [periplasm] ⇌ Acetate [cytosol]

166. Adenosine diffusion extracellular to periplasm
   Adenosine [extracellular space] ⇌ Adenosine [periplasm]

167. Adenosine Transport Cnt3, periplasmatic
   Adenosine [periplasm] + H+ [periplasm] ⇌ Adenosine [cytosol] + H+ [cytosol]

168. Adenosylcobalamin diffusion extracellular to periplasm
   Adenosylcobalamin [extracellular space] ⇌ Adenosylcobalamin [periplasm]

169. Adenosylcobalamin transport via ABC system, periplasmatic
   Adenosylcobalamin [periplasm] + ATP [cytosol] + H2O [cytosol] → Adenosylcobalamin [cytosol] + ADP [cytosol] + H+ [cytosol] + phosphate [cytosol]

170. Release of B12 by SIMPle Diffusion, periplasmatic
   Adenosylcobalamin [cytosol] → Adenosylcobalamin [periplasm]

171. 2-Oxoglutarate diffusion extracellular to periplasm
   2-Oxoglutarate [extracellular space] ⇌ 2-Oxoglutarate [periplasm]

172. 2-oxoglutarate reversible transport via symport, periplasmatic
   2-Oxoglutarate [periplasm] + H+ [periplasm] ⇌ 2-Oxoglutarate [cytosol] + H+ [cytosol]

173. L-alanyl-L-aspartate diffusion extracellular to periplasm
   L-alanyl-L-aspartate [extracellular space] ⇌ L-alanyl-L-aspartate [periplasm]

174. L-alanyl-L-aspartate transport via ABC system, periplasmatic
   L-alanyl-L-aspartate [periplasm] + ATP [cytosol] + H2O [cytosol] → ADP [cytosol] + L-alanyl-L-aspartate [cytosol] + H+ [cytosol] + phosphate [cytosol]

175. L-alanyl-L-glutamine diffusion extracellular to periplasm
   L-alanyl-L-glutamine [extracellular space] ⇌ L-alanyl-L-glutamine [periplasm]

176. L-alanyl-L-glutamine transport via ABC system, periplasmatic
   L-alanyl-L-glutamine [periplasm] + ATP [cytosol] + H2O [cytosol] → ADP [cytosol] + L-alanyl-L-glutamine [cytosol] + H+ [cytosol] + phosphate [cytosol]

177. L-alanyl-L-glutamate diffusion extracellular to periplasm
   L-alanyl-L-glutamate [extracellular space] ⇌ L-alanyl-L-glutamate [periplasm]

178. L-alanyl-L-glutamate transport via ABC system, periplasmatic
   L-alanyl-L-glutamate [periplasm] + ATP [cytosol] + H2O [cytosol] → ADP [cytosol] + L-alanyl-L-glutamate [cytosol] + H+ [cytosol] + phosphate [cytosol]

179. L-alanylglycine diffusion extracellular to periplasm
   L-alanylglycine [extracellular space] ⇌ L-alanylglycine [periplasm]

180. L-alanylglycine transport via ABC system, periplasmatic
   L-alanylglycine [periplasm] + ATP [cytosol] + H2O [cytosol] → ADP [cytosol] + L-alanylglycine [cytosol] + H+ [cytosol] + phosphate [cytosol]

181. L-alanyl-L-histidine diffusion extracellular to periplasm
   L-alanyl-L-histidine [extracellular space] ⇌ L-alanyl-L-histidine [periplasm]

182. L-alanyl-L-histidine transport via ABC system, periplasmatic
   L-alanyl-L-histidine [periplasm] + ATP [cytosol] + H2O [cytosol] → ADP [cytosol] + L-alanyl-L-histidine [cytosol] + H+ [cytosol] + phosphate [cytosol]

183. L-alanyl-L-leucine diffusion extracellular to periplasm
   L-alanyl-L-leucine [extracellular space] ⇌ L-alanyl-L-leucine [periplasm]

184. L-alanyl-L-leucine transport via ABC system, periplasmatic
   L-alanyl-L-leucine [periplasm] + ATP [cytosol] + H2O [cytosol] → ADP [cytosol] + L-alanyl-L-leucine [cytosol] + H+ [cytosol] + phosphate [cytosol]

185. L-alanyl-L-threonine diffusion extracellular to periplasm
   L-alanyl-L-threonine [extracellular space] ⇌ L-alanyl-L-threonine [periplasm]

186. L-alanyl-L-threonine transport via ABC system, periplasmatic
   L-alanyl-L-threonine [periplasm] + ATP [cytosol] + H2O [cytosol] → ADP [cytosol] + L-alanyl-L-threonine [cytosol] + H+ [cytosol] + phosphate [cytosol]

187. D-alanine diffusion extracellular to periplasm
   D-alanine [extracellular space] ⇌ D-alanine [periplasm]

188. D-Alanine Transport via Proton Symport, periplasmatic
   D-alanine [periplasm] + H+ [periplasm] ⇌ D-alanine [cytosol] + H+ [cytosol]

189. L-alanine diffusion extracellular to periplasm
   L-alanine [extracellular space] ⇌ L-alanine [periplasm]

190. Transport of Alanine via Pat4, periplasmatic
   L-alanine [periplasm] ⇌ L-alanine [cytosol]

191. L-alanine transport in via proton symport, periplasmatic
   L-alanine [periplasm] + H+ [periplasm] → L-alanine [cytosol] + H+ [cytosol]

192. Allantoin diffusion extracellular to periplasm
   Allantoin [extracellular space] ⇌ Allantoin [periplasm]

193. Allatoin transport in via proton symport, periplasmatic
   Allantoin [periplasm] + H+ [periplasm] ⇌ Allantoin [cytosol] + H+ [cytosol]

194. 4-Hydroxyalprazolam Glucuronide diffusion extracellular to periplasm
   4-Hydroxyalprazolam Glucuronide [extracellular space] ⇌ 4-Hydroxyalprazolam Glucuronide [periplasm]

195. Glucuronate transport in via proton symport 4-Hydroxyalprazolam Glucuronide, periplasmatic
   4-Hydroxyalprazolam Glucuronide [periplasm] + H+ [periplasm] → 4-Hydroxyalprazolam Glucuronide [cytosol] + H+ [cytosol]

196. beta-glucuronidase reaction product export 4-Hydroxyalprazolam, periplasmatic
   4-Hydroxyalprazolam [cytosol] → 4-Hydroxyalprazolam [periplasm]

197. 4-Hydroxyalprazolam diffusion extracellular to periplasm
   4-Hydroxyalprazolam [extracellular space] ⇌ 4-Hydroxyalprazolam [periplasm]

198. Alpha-Hydroxyalprazolam Glucuronide diffusion extracellular to periplasm
   Alpha-Hydroxyalprazolam Glucuronide [extracellular space] ⇌ Alpha-Hydroxyalprazolam Glucuronide [periplasm]

199. Glucuronate transport in via proton symport Alpha-Hydroxyalprazolam Glucuronide, periplasmatic
   Alpha-Hydroxyalprazolam Glucuronide [periplasm] + H+ [periplasm] → Alpha-Hydroxyalprazolam Glucuronide [cytosol] + H+ [cytosol]

200. beta-glucuronidase reaction product export Alpha-Hydroxyalprazolam, periplasmatic
   Alpha-Hydroxyalprazolam [cytosol] → Alpha-Hydroxyalprazolam [periplasm]

201. Alpha-Hydroxyalprazolam diffusion extracellular to periplasm
   Alpha-Hydroxyalprazolam [extracellular space] ⇌ Alpha-Hydroxyalprazolam [periplasm]

202. Desmethylalfentanil Glucuronide (AM14 Glucuronide) diffusion extracellular to periplasm
   Desmethylalfentanil Glucuronide (AM14 Glucuronide) [extracellular space] ⇌ Desmethylalfentanil Glucuronide (AM14 Glucuronide) [periplasm]

203. Glucuronate transport in via proton symport Desmethylalfentanil Glucuronide (AM14 Glucuronide), periplasmatic
   Desmethylalfentanil Glucuronide (AM14 Glucuronide) [periplasm] + H+ [periplasm] → Desmethylalfentanil Glucuronide (AM14 Glucuronide) [cytosol] + H+ [cytosol]

204. beta-glucuronidase reaction product export Desmethylalfentanil (AM14), periplasmatic
   Desmethylalfentanil (AM14) [cytosol] → Desmethylalfentanil (AM14) [periplasm]

205. Desmethylalfentanil (AM14) diffusion extracellular to periplasm
   Desmethylalfentanil (AM14) [extracellular space] ⇌ Desmethylalfentanil (AM14) [periplasm]

206. beta-glucuronidase reaction product export AM1c (cyclosporine), periplasmatic
   AM1c (cyclosporine) [cytosol] → AM1c (cyclosporine) [periplasm]

207. AM1c (cyclosporine) diffusion extracellular to periplasm
   AM1c (cyclosporine) [extracellular space] ⇌ AM1c (cyclosporine) [periplasm]

208. AM1c-glucuronide (cyclosporine) diffusion extracellular to periplasm
   AM1c-glucuronide (cyclosporine) [extracellular space] ⇌ AM1c-glucuronide (cyclosporine) [periplasm]

209. Glucuronate transport in via proton symport AM1c-glucuronide (cyclosporine), periplasmatic
   AM1c-glucuronide (cyclosporine) [periplasm] + H+ [periplasm] → AM1c-glucuronide (cyclosporine) [cytosol] + H+ [cytosol]

210. N-(4-Hydroxyphenyl)Propanamide Glucuronide (AM5 Glucuronide) diffusion extracellular to periplasm
   N-(4-Hydroxyphenyl)Propanamide Glucuronide (AM5 Glucuronide) [extracellular space] ⇌ N-(4-Hydroxyphenyl)Propanamide Glucuronide (AM5 Glucuronide) [periplasm]

211. Glucuronate transport in via proton symport N-(4-Hydroxyphenyl)Propanamide Glucuronide (AM5 Glucuronide), periplasmatic
   N-(4-Hydroxyphenyl)Propanamide Glucuronide (AM5 Glucuronide) [periplasm] + H+ [periplasm] → N-(4-Hydroxyphenyl)Propanamide Glucuronide (AM5 Glucuronide) [cytosol] + H+ [cytosol]

212. beta-glucuronidase reaction product export N-(4-Hydroxyphenyl)Propanamide (AM5), periplasmatic
   N-(4-Hydroxyphenyl)Propanamide (AM5) [cytosol] → N-(4-Hydroxyphenyl)Propanamide (AM5) [periplasm]

Subsystem: Transport, periplasmatic